One subsystem of The Consensus Genome-Scale Metabolic Model of Yeast (hongzhonglu/digital_cell_course), a genome-scale metabolic model of Saccharomyces cerevisiae S288C: 16 reactions and 18 genes.

1. 1-pyrroline-5-carboxylate dehydrogenase, EC 1.2.1.88
   1-pyrroline-5-carboxylate + 2 H2O + NAD => H+ + L-glutamate + NADH  (mitochondrion)
   Genes: PUT2 [YHR037W]
   Evidence: PMID 387737
   Note: rxnDirection curated (PR #227)

2. aspartate transaminase, EC 2.6.1.1
   L-glutamate + oxaloacetate => 2-oxoglutarate + L-aspartate  (mitochondrion)
   Genes: AAT1 [YKL106W]
   Evidence: PMID 1482685

3. L-alanine transaminase, EC 2.6.1.2
   2-oxoglutarate + L-alanine <=> L-glutamate + pyruvate  (mitochondrion)
   Genes: ALT1 [YLR089C]

4. aspartate transaminase, EC 2.6.1.1
   2-oxoglutarate + L-aspartate <=> L-glutamate + oxaloacetate  (peroxisome)
   Genes: AAT2 [YLR027C]
   Evidence: PMID 9288922

5. threo-3-hydroxy-L-aspartate ammonia-lyase, EC 4.3.1.16
   Threo-3-hydroxy-L-aspartate <=> ammonium + oxaloacetate  (cytoplasm)
   Genes: SRY1 [YKL218C]
   Note: added after new annotation (PR #142)

6. aspartate transaminase, EC 2.6.1.1
   2-oxoglutarate + L-aspartate <=> L-glutamate + oxaloacetate  (cytoplasm)
   Genes: AAT2 [YLR027C]
   Evidence: PMID 1859361

7. glutamine synthetase, EC 6.3.1.2
   ammonium + ATP + L-glutamate => ADP + H+ + L-glutamine + phosphate  (cytoplasm)
   Genes: GLN1 [YPR035W]
   Evidence: PMID 9611819

8. asparagine synthase (glutamine-hydrolysing), EC 6.3.5.4
   ATP + H2O + L-aspartate + L-glutamine => AMP + diphosphate + H+ + L-asparagine + L-glutamate  (cytoplasm)
   Genes: ASN2 [YGR124W] or ASN1 [YPR145W]
   Evidence: PMID 9881155

9. L-asparaginase, EC 3.5.1.1
   H2O + L-asparagine => ammonium + L-aspartate  (cytoplasm)
   Genes: ASP1 [YDR321W]
   Evidence: PMID 8026756

10. L-Alanine:2-oxoglutarate aminotransferase, EC 2.6.1.2
   2-oxoglutarate + L-alanine <=> L-glutamate + pyruvate  (cytoplasm)
   Genes: ALT2 [YDR111C]
   Note: added after new annotation (PR #142)

11. glutamate synthase (NADH2), EC 1.4.1.14
   2-oxoglutarate + H+ + L-glutamine + NADH => 2 L-glutamate + NAD  (cytoplasm)
   Genes: GLT1 [YDL171C]
   Evidence: PMID 9657994

12. glutamine-fructose-6-phosphate transaminase, EC 2.6.1.16
   D-fructose 6-phosphate + L-glutamine => alpha-D-glucosamine 6-phosphate + L-glutamate  (cytoplasm)
   Genes: YMR084W or GFA1 [YKL104C]
   Evidence: PMID 2656689
   Note: alternative MetaNetX ID MNXR124393 (PR #220)

13. Monoamide of a dicarboxylic acid amidohydrolase, EC 3.5.1.3
   H2O + 2-Oxoglutaramate <=> 2-oxoglutarate + ammonium  (cytoplasm)
   Genes: NIT3 [YLR351C]
   Note: added after new annotation (PR #142)

14. 4-aminobutyrate transaminase, EC 2.6.1.19
   2-oxoglutarate + gamma-aminobutyrate => L-glutamate + succinic semialdehyde  (cytoplasm)
   Genes: UGA1 [YGR019W]
   Evidence: PMID 10590462

15. succinate-semialdehyde dehydrogenase (NADP), EC 1.2.1.16
   H2O + NADP(+) + succinic semialdehyde => 2 H+ + NADPH + succinate  (cytoplasm)
   Genes: UGA2 [YBR006W]
   Evidence: PMID 11031268

16. glutamate dehydrogenase (NADP), EC 1.4.1.4
   2-oxoglutarate + ammonium + H+ + NADPH => H2O + L-glutamate + NADP(+)  (cytoplasm)
   Genes: GDH3 [YAL062W] or GDH1 [YOR375C]

Subsystem: Alanine, aspartate and glutamate metabolism